Organism: Saccharomyces cerevisiae S288C
Source: YMDB

Proteins
Probable 1-acyl-sn-glycerol-3-phosphate acyltransferase (SLC1, YDL052C, P33333); Glycerol-3-phosphate O-acyltransferase 1 (GPT1, YBL011W, P32784); Glycerol-3-phosphate O-acyltransferase 2 (GPT2, YKR067W, P36148); Lysophospholipid acyltransferase (ALE1, YOR175C, Q08548); CDP-diacylglycerol--glycerol-3-phosphate 3-phosphatidyltransferase (PGS1, YCL004W, P25578); Phosphatidate cytidylyltransferase (CDS1, YBR029C, P38221); Cardiolipin synthase (CRD1, YDL142C, Q07560); Lipase 5 (TGL5, YOR081C, Q12043); Lipase 4 (TGL4, YKR089C, P36165); Phosphatidylglycerophosphatase GEP4, mitochondrial (GEP4, YHR100C, P38812); Taz1p (N1NWI7); Cld1p (N1P9W4); Mitochondrial distribution and morphology protein 35 (MDM35, YKL053C-A, O60200); Mitochondrial distribution and morphology protein 10 (MDM10, YAL010C, P18409); Maintenance of mitochondrial morphology protein 1 (MMM1, YLL006W, P41800); Mitochondrial distribution and morphology protein 34 (MDM34, YGL219C, P53083); Phosphatidate cytidylyltransferase, mitochondrial (TAM41, YGR046W, P53230); Protein UPS1, mitochondrial (UPS1, YLR193C, Q05776); Lysophosphatidic acid:oleoyl-CoA acyltransferase 1 (LOA1, YPR139C, Q06508); Mitochondrial distribution and morphology protein 12 (MDM12, YOL009C, Q92328)

Metabolites
Coenzyme A; Glycerol 3-phosphate; Pyrophosphate; LPA(16:0/0:0); Cytidine triphosphate; Palmityl-CoA; Dihydroxyacetone phosphate; Cytidine monophosphate; NADPH; NADP; hexadec-2-enoyl-CoA; palmitoyl-CoA; hydron; water; phosphate; PA(16:0/16:1(9Z)); CL(12:0/14:0/20:0/24:1(11Z)); 1-MLCL(0:0/12:0/14:0/20:0); 2-MLCL(12:0/14:0/20:0/0:0); CDP-DG(12:0/14:0); CDP-DG(20:0/24:1(11Z)); PA(12:0/14:0); PGP(16:0/16:0); PG(16:0/16:0); Glycerone phosphate

Reactions of these enzymes among the pathway's metabolites
1. PA(12:0/14:0) + Hydrogen Ion + Cytidine triphosphate => Pyrophosphate + CDP-DG(12:0/14:0); enzyme: Phosphatidate cytidylyltransferase (CDS1), Phosphatidate cytidylyltransferase, mitochondrial (TAM41)
2. CDP-DG(12:0/14:0) + Glycerol 3-phosphate => PGP(16:0/16:0) + Hydrogen Ion + Cytidine monophosphate; enzyme: CDP-diacylglycerol--glycerol-3-phosphate 3-phosphatidyltransferase (PGS1)
3. PGP(16:0/16:0) + water => phosphate + PG(16:0/16:0); enzyme: Phosphatidylglycerophosphatase GEP4, mitochondrial (GEP4)
4. PG(16:0/16:0) + CDP-DG(20:0/24:1(11Z)) => Cytidine monophosphate + Hydrogen Ion + CL(12:0/14:0/20:0/24:1(11Z)); enzyme: Cardiolipin synthase (CRD1)
5. CL(12:0/14:0/20:0/24:1(11Z)) => 1-MLCL(0:0/12:0/14:0/20:0); enzyme: Cld1p (N1P9W4)
6. 2-MLCL(12:0/14:0/20:0/0:0) => CL(12:0/14:0/20:0/24:1(11Z)); enzyme: Taz1p (N1NWI7)

Pathway: Cardiolipin Biosynthesis CL(12:0/14:0/20:0/24:1(11Z)) (PW006311)